pyrimidine deoxyribonucleotides biosynthesis from CTP in an organism or community that the file does not name
Subsystem of PJ (cumbof/muODE), a genome-scale metabolic model of an organism or community that the file does not name. It holds 20 reactions and 8 genes.

1. ATP phosphohydrolase (protein-secreting), EC 7.1.2.2
   H2O + ATP -> Phosphate + H+ + ADP  (cytosol)
   Genes: CP102285_1_3517 or CP102285_1_956 or CP102285_1_990

2. ATP:2'-deoxy-5-hydroxymethylcytidine-5'-diphosphate phosphotransferase, EC 2.7.4.6
   ATP + 2'-Deoxy-5-hydroxymethylcytidine-5'-diphosphate <-> ADP + 2'-Deoxy-5-hydroxymethylcytidine-5'-triphosphate  (cytosol)
   Genes: CP102285_1_1927

3. ATP:UDP phosphotransferase, EC 2.7.4.6
   ATP + UDP <-> ADP + UTP  (cytosol)
   Genes: CP102285_1_1927

4. ATP:GDP phosphotransferase, EC 2.7.4.6
   ATP + GDP <-> ADP + GTP  (cytosol)
   Genes: CP102285_1_1927

5. ATP:nucleoside-diphosphate phosphotransferase, EC 2.7.4.6
   ATP + NDP <-> ADP + NTP  (cytosol)
   Genes: CP102285_1_1927

6. ATP:CDP phosphotransferase, EC 2.7.4.6
   ATP + CDP <-> ADP + CTP  (cytosol)
   Genes: CP102285_1_1927

7. ATP:IDP phosphotransferase, EC 2.7.4.6
   ATP + IDP <-> ADP + ITP  (cytosol)
   Genes: CP102285_1_1927

8. ATP:dADP phosphotransferase, EC 2.7.4.6
   ATP + dADP <-> ADP + dATP  (cytosol)
   Genes: CP102285_1_1927

9. dCDP nucleotidohydrolase, EC 3.6.1.9, 3.6.1.12, 3.6.1.65
   H2O + dCDP -> Phosphate + 2 H+ + dCMP  (cytosol)
   Genes: CP102285_1_2377 or CP102285_1_601

10. dCMP aminohydrolase, EC 3.5.4.12
   H2O + H+ + dCMP -> NH3 + dUMP  (cytosol)
   Genes: CP102285_1_499

11. 5,10-Methylenetetrahydrofolate:dUMP C-methyltransferase, EC 2.1.1.45
   5-10-Methylenetetrahydrofolate + dUMP -> Dihydrofolate + dTMP  (cytosol)
   Genes: CP102285_1_3817

12. TMDSf, EC 2.1.1.45
   5-10-Methylenetetrahydrofolate + dUMP + FMNH2 <-> H+ + FMN + Tetrahydrofolate + dTMP  (cytosol)
   Genes: CP102285_1_3817

13. ATP:(d)GMP phosphotransferase, EC 2.7.4.8
   H+ + ATP + dGMP <-> ADP + dGDP  (cytosol)

14. ATP:dGDP phosphotransferase, EC 2.7.4.6
   ATP + dGDP <-> ADP + dGTP  (cytosol)
   Genes: CP102285_1_1927

15. ATP:dTDP phosphotransferase, EC 2.7.4.6
   ATP + dTDP <-> ADP + TTP  (cytosol)
   Genes: CP102285_1_1927

16. ATP:dCDP phosphotransferase, EC 2.7.4.6
   ATP + dCDP <-> ADP + dCTP  (cytosol)
   Genes: CP102285_1_1927

17. ATP:dUDP phosphotransferase, EC 2.7.4.6
   ATP + dUDP <-> ADP + dUTP  (cytosol)
   Genes: CP102285_1_1927

18. ATP:dIDP phosphotransferase, EC 2.7.4.6
   ATP + dIDP <-> ADP + dITP  (cytosol)
   Genes: CP102285_1_1927

19. ATP:deoxynucleoside-phosphate phosphotransferase, EC 2.7.4.25, 2.7.4.14, 2.7.4.13
   ATP + Deoxynucleoside phosphate <-> ADP + Deoxynucleoside diphosphate  (cytosol)

20. dCMP deaminase (CMP), EC 3.5.4.12
   H2O + H+ + CMP -> NH3 + UMP  (cytosol)
   Genes: CP102285_1_499

Genes: CP102285_1_3517, CP102285_1_956, CP102285_1_990, CP102285_1_1927, CP102285_1_499, CP102285_1_2377, CP102285_1_601, CP102285_1_3817